One subsystem of Serinicoccus-marinus (paromita98/RECONSTRUCTION-OF-GENOME-SCALE-METABOLIC-MODEL), a genome-scale metabolic model of Serinicoccus marinus: 4 reactions.

1. ATP:cob(I)yrinic acid-a,c-diamide Cobeta-adenosyltransferase, EC 2.5.1.17
   ATP + Cob(I)yrinate diamide ⇌ Triphosphate + Adenosyl cobyrinate diamide  (cytosol)

2. ATP:cobinamide Cobeta-adenosyltransferase, EC 2.5.1.17
   ATP + Cobinamide ⇌ Triphosphate + Adenosyl cobinamide  (cytosol)

3. ATP:cob(I)alamin Co-beta-adenosyltransferase, EC 2.5.1.17
   ATP + Cbl ⇌ Triphosphate + Calomide  (cytosol)

4. cob(I)alamin adenosyltransferase, EC 2.5.1.17
   H2O + ATP + Cbl → PPi + Phosphate + H+ + Calomide  (cytosol)

Subsystem: cobalamin salvage (eukaryotic)